C3M10 (sirno/niche_expansion_data): Valine, leucine and isoleucine degradation
Organism: an organism or community that the file does not name
7 reactions and 6 genes.
The model file names no subsystems; reactions are grouped by the subsystem or pathway that their identifiers have in BiGG, VMH, KEGG or MetaCyc, so a group may be only a fragment of its pathway.

1. 3-hydroxyacyl-CoA dehydratase (3-hydroxyisobutyryl-CoA) (mitochondria), EC 4.2.1.17
   H2O + 2-Methylprop-2-enoyl-CoA => (S)-3-Hydroxyisobutyryl-CoA  (cytosol)

2. 2 Methylprop 2 enoyl CoA  2 Methylbut 2 enoyl CoA, EC 4.2.1.17
   H2O + Trans-2-Methylbut-2-enoyl-CoA <=> (S)-3-Hydroxy-2-methylbutyryl-CoA  (cytosol)
   Genes: SEED_fig_6666666_304727_peg_2555 or SEED_fig_6666666_304727_peg_504

3. 3 hydroxyacyl CoA dehydrogenase  2 Methylacetoacetyl CoA, EC 1.1.1.35
   NAD+ + (S)-3-Hydroxy-2-methylbutyryl-CoA <=> H+ + NADH + 2-Methyl-3-acetoacetyl-CoA  (cytosol)
   Genes: SEED_fig_6666666_304727_peg_776

4. 2-Methylacetyl-CoA thiolase, EC 2.3.1.9
   CoA + 2-Methyl-3-acetoacetyl-CoA => Acetyl-CoA + Propanoyl-CoA  (cytosol)
   Genes: SEED_fig_6666666_304727_peg_3676

5. 2-oxoisovalerate dehydrogenase (acylating; 4-methyl-2-oxopentaoate), EC 1.2.1.25
   4-Methyl-2-oxopentanoate + CoA + NAD+ => CO2 + NADH + Isovaleryl-CoA  (cytosol)
   Genes: SEED_fig_6666666_304727_peg_2967 or (SEED_fig_6666666_304727_peg_2967 and SEED_fig_6666666_304727_peg_4003)

6. 2-oxoisovalerate dehydrogenase (acylating; 3-methyl-2-oxobutanoate), EC 1.2.1.25
   3-Methyl-2-oxobutanoate + CoA + NAD+ => CO2 + NADH + Isobutyryl-CoA  (cytosol)
   Genes: SEED_fig_6666666_304727_peg_2967 or (SEED_fig_6666666_304727_peg_2967 and SEED_fig_6666666_304727_peg_4003)

7. 2-oxoisovalerate dehydrogenase (acylating; 3-methyl-2-oxopentanoate), EC 1.2.1.25
   (S)-3-Methyl-2-oxopentanoate + CoA + NAD+ => CO2 + NADH + 2-Methylbutanoyl-CoA  (cytosol)
   Genes: SEED_fig_6666666_304727_peg_2967 or (SEED_fig_6666666_304727_peg_2967 and SEED_fig_6666666_304727_peg_4003)